One subsystem of AGORA2 Bacillus cereus BAG2O 3, a genome-scale metabolic model of Bacillus cereus BAG2O 3, version 2.01: 3 reactions and 3 genes.

- ATP + Dimethylallyl diphosphate + H+ <=> Isopentenyladenosine-5-triphosphate + Diphosphate in the cytosol. 2-Isopentenyl-diphosphate:ATP delta2-isopentenyltransferase, encoded by WP_016085292.1 or ICS_RS00035.
- ADP + Dimethylallyl diphosphate + H+ <=> Isopnetenyladenosine-5-diphosphate + Diphosphate in the cytosol. 2-Isopentenyl-diphosphate:ADP delta2-isopentenyltransferase, encoded by ICS_RS00035 or WP_016085292.1.
- 2-[(2R,5Z)-2-Carboxy-4-methylthiazol-5(2H)-ylidene]ethyl phosphate <=> 4-Methyl-5-[2-(phosphonooxy)ethyl]-1,3-thiazole-2-carboxylate in the cytosol. Thiazole tautomerase (TenI), encoded by 1053178.3.4930_3.peg.

Genes: WP_016085292.1, ICS_RS00035, 1053178.3.4930_3.peg

Subsystem: Zeatin biosynthesis